Peptidoglycan biosynthesis in Polaromonas naphthalenivorans CJ2
Subsystem of KBase model GCF_000015505.1, a genome-scale metabolic model of Polaromonas naphthalenivorans CJ2. It holds 7 reactions and 4 genes.
The model file names no subsystems; reactions are grouped by the subsystem or pathway that their identifiers have in BiGG, VMH, KEGG or MetaCyc, so a group may be only a fragment of its pathway.

reaction | equation | compartment | EC | gene rule | PMID
Undecaprenyl-diphosphate phosphohydrolase | H2O + Bactoprenyl diphosphate → Phosphate + 2 H+ + Undecaprenylphosphate | cytosol | 3.6.1.27 | PNAP_RS06780 | -
UDPMurAc(oyl-L-Ala-D-gamma-Glu-L-Lys-D-Ala-D-Ala):undecaprenyl-phosphate phospho-N-acetylmuramoyl-pentapeptide-transferase | Undecaprenylphosphate + UDPMurAc(oyl-L-Ala-D-gamma-Glu-L-Lys-D-Ala-D-Ala) ⇌ UMP + MurAc(oyl-L-Ala-D-gamma-Glu-L-Lys-D-Ala-D-Ala)-diphospho- undecaprenol | cytosol | 2.7.8.13 | PNAP_RS17075 | -
UDP-N-acetylmuramoyl-L-alanyl-gamma-D-glutamyl-meso-2,6-diaminopimeloyl-D-alanyl-D-alanine:undecaprenyl-phosphate phospho-N-acetylmuramoyl-pentapeptide-transferase | Undecaprenylphosphate + UDP-N-acetylmuramoyl-L-alanyl-D-glutamyl-6-carboxy-L-lysyl-D-alanyl- D-alanine ⇌ UMP + Undecaprenyl-diphospho-N-acetylmuramoyl-L-alanyl-D-glutamyl-meso-2-6-diaminopimeloyl-D-alanyl-D-alanine | cytosol | 2.7.8.13 | PNAP_RS17075 | -
UDP-N-acetyl-D-glucosamine:undecaprenyl-diphospho-N-acetylmuramoyl-L-alanyl-gamma-D-glutamyl-meso-2,6-diaminopimeloyl-D-alanyl-D-alanine 4-beta-N-acetylglucosaminlytransferase | UDP-N-acetylglucosamine + Undecaprenyl-diphospho-N-acetylmuramoyl-L-alanyl-D-glutamyl-meso-2-6-diaminopimeloyl-D-alanyl-D-alanine ⇌ UDP + Undecaprenyl-diphospho-N-acetylmuramoyl--N-acetylglucosamine-L-ala-D-glu-meso-2-6-diaminopimeloyl-D-ala-D-ala | cytosol | 2.4.1.227 | PNAP_RS17060 | -
Undecaprenyl-diphospho-N-acetylmuramoyl-(N-acetylglucosamine)- | ATP + NH3 + Undecaprenyl-diphospho-N-acetylmuramoyl--N-acetylglucosamine-L-ala-D-glu-meso-2-6-diaminopimeloyl-D-ala-D-ala → ADP + Phosphate + H+ + Undecaprenyl-diphospho-N-acetylmuramoyl-(N-acetylglucosamine)-L-alanyl-D-glutaminyl-meso-2,6-diaminopimeloyl-D-alanyl-D-alanine | cytosol | 6.3.1.2 | PNAP_RS13885 | -
UDP-N-acetyl-D-glucosamine:N-acetyl-alpha-D-muramyl(oyl-L-Ala-gamma-D-Glu-L-Lys-D-Ala-D-Ala)-diphosphoundecaprenol 4-beta-N-acetylglucosaminlytransferase | UDP-N-acetylglucosamine + MurAc(oyl-L-Ala-D-gamma-Glu-L-Lys-D-Ala-D-Ala)-diphospho- undecaprenol ⇌ UDP + Undecaprenyl-diphospho-N-acetylmuramoyl-(N-acetylglucosamine)-L-alanyl-gamma-D-glutamyl-L-lysyl-D-alanyl-D-alanine | cytosol | 2.4.1.227 | PNAP_RS17060 | -
Undecaprenyl-diphospho-N-acetylmuramoyl-(N-acetylglucosamine)-L-alanyl-gamma-D-glutamyl-L-lysyl-D-alanyl-D-alanine:ammonia ligase (ADP-forming) | ATP + NH3 + Undecaprenyl-diphospho-N-acetylmuramoyl-(N-acetylglucosamine)-L-alanyl-gamma-D-glutamyl-L-lysyl-D-alanyl-D-alanine → ADP + Phosphate + H+ + Undecaprenyl-diphospho-N-acetylmuramoyl-(N-acetylglucosamine)-L-alanyl-D-isoglutaminyl-L-lysyl-D-alanyl-D-alanine | cytosol | 6.3.5.- | PNAP_RS13885 | -